Oxidative Phosphorylation in Succinatimonas hippei YIT 12066
Subsystem of EMBL GEMs Succinatimonas hippei YIT 12066, a genome-scale metabolic model of Succinatimonas hippei YIT 12066. It holds 15 reactions and 22 genes.
The model file names no subsystems; reactions are grouped by the subsystem or pathway that their identifiers have in BiGG, VMH, KEGG or MetaCyc, so a group may be only a fragment of its pathway.

- ADP [cytosol] + Phosphate [cytosol] + 4 H+ [periplasm] → ATP [cytosol] + 3 H+ [cytosol] + H2O [cytosol]. ATP synthase (four protons for one ATP) (periplasm) (EC 3.6.3.14), encoded by HMPREF9444_RS07595 and atpD and atpG and atpA and atpF and atpE and atpB and WP_083801145.1.
- 2 H+ [cytosol] + 0.5 O2 [cytosol] + Ubiquinol-8 [cytosol] → H2O [cytosol] + Ubiquinone-8 [cytosol] + 2 H+ [extracellular space]. Cytochrome oxidase bd (ubiquinol-8: 2 protons), encoded by cydB and HMPREF9444_RS07560.
- 2 H+ [cytosol] + 0.5 O2 [cytosol] + Ubiquinol-8 [cytosol] → H2O [cytosol] + Ubiquinone-8 [cytosol] + 2 H+ [periplasm]. Cytochrome oxidase bd (ubiquinol-8: 2 protons) (periplasm), encoded by cydB and HMPREF9444_RS07560.
- Fumarate + Ubiquinol-8 → Ubiquinone-8 + Succinate in the cytosol. Fumarate reductase, encoded by frdA and HMPREF9444_RS07735 and HMPREF9444_RS07740 and frdD.
- H+ + Nicotinamide adenine dinucleotide phosphate - reduced + Ubiquinone-8 → Nicotinamide adenine dinucleotide phosphate + Ubiquinol-8 in the cytosol. NADPH Quinone Reductase (Ubiquinone-8), encoded by HMPREF9444_RS03735 or WP_040909059.1.
- Nicotinamide adenine dinucleotide + Nicotinamide adenine dinucleotide phosphate - reduced → Nicotinamide adenine dinucleotide - reduced + Nicotinamide adenine dinucleotide phosphate in the cytosol. NAD transhydrogenase (EC 1.6.1.3), encoded by HMPREF9444_RS04410 and pntB.
- Ubiquinol-8 [cytosol] + Tetrathionate [periplasm] → Ubiquinone-8 [cytosol] + 2 H+ [periplasm] + 2 Thiosulfate [periplasm]. Tetrathionate Dehydrogenase ubiquinone 8  periplasm, no gene assigned.
- Nicotinamide adenine dinucleotide - reduced [cytosol] + Nicotinamide adenine dinucleotide phosphate [cytosol] + 2 H+ [extracellular space] → 2 H+ [cytosol] + Nicotinamide adenine dinucleotide [cytosol] + Nicotinamide adenine dinucleotide phosphate - reduced [cytosol]. NAD(P) transhydrogenase (EC 1.6.1.1), encoded by HMPREF9444_RS04410 and pntB.
- Nicotinamide adenine dinucleotide - reduced [cytosol] + Nicotinamide adenine dinucleotide phosphate [cytosol] + 2 H+ [periplasm] → 2 H+ [cytosol] + Nicotinamide adenine dinucleotide [cytosol] + Nicotinamide adenine dinucleotide phosphate - reduced [cytosol]. NAD(P) transhydrogenase (periplasm) (EC 1.6.1.1), encoded by HMPREF9444_RS04410 and pntB.
- H+ + Nicotinamide adenine dinucleotide phosphate - reduced + Oxidized thioredoxin → Nicotinamide adenine dinucleotide phosphate + Reduced thioredoxin in the cytosol. Thioredoxin reductase (NADPH) (EC 1.8.1.9), encoded by WP_009143582.1 or trxB or WP_040909043.1 or (trxB and trxA).
- 2 H+ [cytosol] + Menaquinol 8 [cytosol] + 0.5 O2 [cytosol] → H2O [cytosol] + Menaquinone 8 [cytosol] + 2 H+ [periplasm]. Cytochrome oxidase bd (menaquinol-8: 2 protons) (periplasm), encoded by cydB and HMPREF9444_RS07560.
- H+ + Menaquinone 8 + Nicotinamide adenine dinucleotide phosphate - reduced → Menaquinol 8 + Nicotinamide adenine dinucleotide phosphate in the cytosol. NADPH Quinone Reductase (Menaquinone-8), encoded by WP_040909059.1.
- Menaquinol 8 [cytosol] + Dimethyl sulfoxide [periplasm] → Menaquinone 8 [cytosol] + Dimethyl sulfide [periplasm] + H2O [periplasm]. Dimethyl sulfoxide reductase (Menaquinol 8) (periplasm), no gene assigned.
- 2-Demethylmenaquinone 8 + H+ + Nicotinamide adenine dinucleotide phosphate - reduced → 2-Demethylmenaquinol 8 + Nicotinamide adenine dinucleotide phosphate in the cytosol. NADPH Quinone Reductase (2-Demethylmenaquinone-8), encoded by WP_040909059.1.
- 2-Demethylmenaquinol 8 [cytosol] + H+ [periplasm] + Trimethylamine N-oxide [periplasm] → 2-Demethylmenaquinone 8 [cytosol] + H2O [periplasm] + Trimethylamine [periplasm]. Trimethylamine N-oxide reductase (demethylmenaquinol 8) (periplasm), no gene assigned.

Genes: HMPREF9444_RS07595, atpD, atpG, atpA, atpF, atpE, atpB, WP_083801145.1, cydB, HMPREF9444_RS07560, frdA, HMPREF9444_RS07735, HMPREF9444_RS07740, frdD, HMPREF9444_RS03735, WP_040909059.1, HMPREF9444_RS04410, pntB, WP_009143582.1, trxB, WP_040909043.1, trxA